Reactions with no subsystem in Pseudomonas putida KT2440
Subsystem of m9-EX_fer_e:2.91Context_Model (extrevaro/e-merlin), a genome-scale metabolic model of Pseudomonas putida KT2440. It holds 8 reactions and 14 genes.

- Dihydromonapterin + H+ + NADH => NAD+ + Tetrahydromonapterin in the cytosol. Dihydromonapterin reductase, encoded by PP_2432.
- Glutaredoxin (oxidized) + 2 Reduced glutathione => Glutaredoxin (reduced) + Oxidized glutathione in the cytosol. Glutaredoxin reductase (EC 1.8.4.2), encoded by PP_2958 or PP_5054.
- Hydrogen peroxide + H+ + NADH => 2 H2O + NAD+ in the cytosol. NADH peroxidase (EC 1.11.1.1), encoded by PP_2439 and PP_2440.
- Acetyl-CoA + Methionine sulfoximine => N Acetylmethionine sulfoximine + CoA + H+ in the cytosol. L Aminoacid acyltransferase, encoded by PP_4846.
- Acetyl-CoA + L Phosphinothricin => N Acetylphosphinothricin + CoA + H+ in the cytosol. L Phosphinothricin N acyltransferase, encoded by PP_1924.
- Ethanol + Pyrroloquinoline-quinone => Acetaldehyde + Reduced pyrroloquinoline-quinone in the periplasm. Alcohol dehydrogenase  forward rxn  ethanol   acetaldehyde, encoded by PP_2674.
- Fused thiol:disulfide interchange protein (oxidized) + Reduced thioredoxin => Fused thiol:disulfide interchange protein (reduced) + Oxidized thioredoxin in the cytosol. DsbD reductase, encoded by (PP_0510 and PP_0561) or (PP_0510 and PP_4235) or (PP_0561 and PP_5069) or (PP_0561 and PP_5215) or (PP_4235 and PP_5069) or (PP_4235 and PP_5215).
- Periplasmic disulfide isomerase/thiol-disulphide oxidase (oxidized) + 2 Reduced glutathione => Periplasmic disulfide isomerase/thiol-disulphide oxidase (reduced) + Oxidized glutathione in the periplasm. DsbG:glutathione thiotransferase, encoded by PP_4237.